Path2Models BMID000000140906: Pyruvate metabolism
Organism: Corynebacterium diphtheriae (strain CDCE 8392)
38 reactions and 49 genes.
The model assigns no subsystems; reactions are grouped by the KEGG pathway of their KEGG reaction, so a group may be only a fragment of its pathway. Arrows are two-way because the pipeline did not curate directions.

reaction | equation | compartment | EC | gene rule | PMID
MNXR4502_i: acetyl-CoA:phosphate acetyltransferase | CoA + acetyl phosphate(2-) ⇌ acetyl-CoA(4-) + phosphate | intracellular | 2.3.1.8 | CDCE8392_1932 or MetaCyc_GHJP_1986_MONOMER | -
MNXR3135_i: acetyl-CoA:3-methyl-2-oxobutanoate C-acetyltransferase (thioester-hydrolysing, carboxymethyl-forming) | H2O + acetyl-CoA(4-) + 3-methyl-2-oxobutanoate ⇌ H(+) + CoA + (2S)-2-isopropylmalate(2-) | intracellular | 2.3.3.13, 4.1.3.12 | CDCE8392_0222 or MetaCyc_GHJP_234_MONOMER | -
MNXR4175_i: Acetyl-CoA:formate C-acetyltransferase | CoA + pyruvate ⇌ acetyl-CoA(4-) + formate | intracellular | 1.97.1.4, 2.3.1.54 | CDCE8392_0331 or CDCE8392_0318 or CDCE8392_0593 or CDCE8392_1583 or MetaCyc_GHJP_344_MONOMER or MetaCyc_GHJP_345_MONOMER | -
MNXR358_i: Acetyl-CoA:carbon-dioxide ligase (ADP-forming) | H(+) + malonyl-CoA(5-) + ADP + phosphate ⇌ acetyl-CoA(4-) + ATP + bicarbonate | intracellular | 6.4.1.2 | CDCE8392_0723 or CDCE8392_0597 | -
MNXR4112_i: Pyruvate:carbon-dioxide ligase (ADP-forming) | pyruvate + ATP + bicarbonate ⇌ H(+) + oxaloacetate + ADP + phosphate | intracellular | 6.4.1.1 | CDCE8392_0594 or CDCE8392_0687 or MetaCyc_GHJP_610_MONOMER | -
MNXR55831_i: GTP:oxaloacetate carboxy-lyase (adding GTP;phosphoenolpyruvate-forming) | H(+) + oxaloacetate + GTP ⇌ CO(2) + GDP(2-) + phosphoenolpyruvate | intracellular | 4.1.1.32 | CDCE8392_2079 or CDCE8392_1024 or MetaCyc_GHJP_1049_MONOMER or MetaCyc_GHJP_2137_MONOMER | -
MNXR59103_i: pyruvate:thiamin diphosphate acetaldehydetransferase (decarboxylating) | H(+) + H(+) + pyruvate + Thiamine diphosphate ⇌ CO(2) + 2-Hydroxyethyl-ThPP | intracellular | 1.2.4.1, 2.2.1.6, 4.1.1.1 | CDCE8392_1583 or CDCE8392_1004 or CDCE8392_1005 or CDCE8392_0318 or CDCE8392_0593 or MetaCyc_GHJP_1620_MONOMER or MetaCyc_GHJP_1884_MONOMER | -
MNXR59470_i: R03270 | H(+) + [Dihydrolipoyllysine-residue acetyltransferase] S-acetyldihydrolipoyllysine + Thiamine diphosphate ⇌ 2-Hydroxyethyl-ThPP + Enzyme N6-(lipoyl)lysine | intracellular | 1.2.4.1 | CDCE8392_1583 or CDCE8392_0318 or CDCE8392_0593 | -
MNXR60456_i: enzyme N6-(dihydrolipoyl)lysine:NAD+ oxidoreductase | H(+) + NADH(2-) + Enzyme N6-(lipoyl)lysine ⇌ dihydrolipoylprotein + NAD(+) | intracellular | 1.8.1.4 | CDCE8392_0318 or CDCE8392_0593 or CDCE8392_1545 or CDCE8392_1583 | -
MNXR15075_i: acetyl-CoA:enzyme N6-(dihydrolipoyl)lysine S-acetyltransferase | dihydrolipoylprotein + acetyl-CoA(4-) ⇌ CoA + [Dihydrolipoyllysine-residue acetyltransferase] S-acetyldihydrolipoyllysine | intracellular | 2.3.1.12 | CDCE8392_0318 or CDCE8392_0593 or CDCE8392_1583 | -
MNXR3215_i: (S)-Lactate:NAD+ oxidoreductase | H(+) + NADH(2-) + pyruvate ⇌ (S)-lactate + NAD(+) | intracellular | 1.1.1.27 | CDCE8392_0378 or CDCE8392_2146 or MetaCyc_GHJP_391_MONOMER or MetaCyc_GHJP_2204_MONOMER | -
MNXR3190_i: (S)-Lactate:ferricytochrome-c 2-oxidoreductase | 2 H(+) + pyruvate + 2 ferrocytochrome c ⇌ (S)-lactate + 2 ferricytochrome c | intracellular | 1.1.2.3 | CDCE8392_0378 or CDCE8392_2146 | -
MNXR6946_i: (S)-Lactate:oxaloacetate oxidoreductase | pyruvate + (S)-malate ⇌ (S)-lactate + oxaloacetate | intracellular | 1.1.99.7 | CDCE8392_0378 or CDCE8392_2146 | -
MNXR3204_i: (S)-lactaldehyde:NAD+ oxidoreductase | H2O + (S)-lactaldehyde + NAD(+) ⇌ 2 H(+) + NADH(2-) + (S)-lactate | intracellular | 1.2.1.-, 1.2.1.21, 1.2.1.22 | MetaCyc_GHJP_2162_MONOMER | -
MNXR3464_i: (S)-malate:NAD+ oxidoreductase | H(+) + NADH(2-) + oxaloacetate ⇌ NAD(+) + (S)-malate | intracellular | 1.1.1.299, 1.1.1.37, 1.1.1.38 | CDCE8392_1682 | -
MNXR2338_i: (S)-malate hydro-lyase (fumarate-forming) | H2O + fumarate(2-) ⇌ (S)-malate | intracellular | 4.2.1.2 | CDCE8392_0844 or MetaCyc_GHJP_865_MONOMER | -
MNXR59231_i: (S)-Malate:(acceptor) oxidoreductase | H(+) + FAD + (S)-malate ⇌ H(+) + FADH2 + oxaloacetate | intracellular | 1.1.5.4, 1.1.99.16 | CDCE8392_1411 | -
MNXR57656_i: ITP:oxaloacetate carboxy-lyase (adding ITP; phosphoenolpyruvate-forming) | H(+) + CO(2) + phosphoenolpyruvate + IDP ⇌ ITP(3-) + oxaloacetate | intracellular | 4.1.1.32, 4.1.1.49 | CDCE8392_2079 or CDCE8392_1024 | -
MNXR4381_i: phosphate:oxaloacetate carboxy-lyase (adding phosphate;phosphoenolpyruvate-forming) | H(+) + oxaloacetate + phosphate ⇌ CO(2) + H2O + phosphoenolpyruvate | intracellular | 4.1.1.31 | CDCE8392_1024 or CDCE8392_2079 | -
MNXR3932_i: oxaloacetate carboxy-lyase (pyruvate-forming) | H(+) + oxaloacetate ⇌ CO(2) + pyruvate | intracellular | 1.1.1.38, 1.1.1.40, 4.1.1.-, 4.1.1.3 | CDCE8392_0687 or CDCE8392_0594 or MetaCyc_GHJP_703_MONOMER or MetaCyc_GHJP_1036_MONOMER | -
MNXR35807_i: pyruvate:ubiquinone oxidoreductase | H2O + pyruvate + Ubiquinone ⇌ CO(2) + acetate + Ubiquinol | intracellular | 1.2.5.1 | CDCE8392_1831 | -
MNXR390_i: ATP:acetate phosphotransferase | acetyl phosphate(2-) + ADP ⇌ acetate + ATP | intracellular | 2.7.2.1, 2.7.2.15 | CDCE8392_1931 or MetaCyc_GHJP_1985_MONOMER | -
MNXR461_i: Acetyl phosphate phosphohydrolase | H2O + acetyl phosphate(2-) ⇌ H(+) + acetate + phosphate | intracellular | 3.6.1.7 | CDCE8392_1449 | -
MNXR8294_i: diphosphate:acetate phosphotransferase | acetyl phosphate(2-) + phosphate ⇌ diphosphate(3-) + acetate | intracellular | 2.7.2.12 | CDCE8392_1931 | -
MNXR658_i: Acetaldehyde:NADP+ oxidoreductase | H2O + NADP(+) + acetaldehyde ⇌ 2 H(+) + acetate + NADPH | intracellular | 1.2.1.3, 1.2.1.4, 1.2.1.5 | - | -
MNXR657_i: Acetaldehyde:NAD+ oxidoreductase | H2O + acetaldehyde + NAD(+) ⇌ 2 H(+) + NADH(2-) + acetate | intracellular | 1.17.1.4, 1.2.1.18, 1.2.1.19, 1.2.1.21, 1.2.1.22, 1.2.1.24, 1.2.1.28, 1.2.1.3, 1.2.1.31, 1.2.1.32, 1.2.1.36, 1.2.1.39, 1.2.1.41, 1.2.1.46, 1.2.1.47, 1.2.1.48, 1.2.1.5, 1.2.1.69, 1.2.1.8, 1.5.1.12 | MetaCyc_GHJP_2063_MONOMER or MetaCyc_GHJP_2280_MONOMER | -
MNXR3470_i: (S)-malate:NAD+ oxidoreductase (decarboxylating) | NAD(+) + (S)-malate ⇌ NADH(2-) + CO(2) + pyruvate | intracellular | 1.1.1.38, 1.1.1.39, 1.1.1.40, 4.1.1.3 | MetaCyc_GHJP_1720_MONOMER | -
MNXR56605_i: pyruvate:ferredoxin 2-oxidoreductase (CoA-acetylating) | H(+) + CO(2) + reduced ferredoxin + acetyl-CoA(4-) ⇌ CoA + oxidized ferredoxin + pyruvate | intracellular | 1.2.7.-, 1.2.7.1 | CDCE8392_0318 or CDCE8392_0331 or CDCE8392_0593 or CDCE8392_1583 | -
MNXR4545_i: ATP:pyruvate 2-O-phosphotransferase | pyruvate + ATP ⇌ H(+) + ADP + phosphoenolpyruvate | intracellular | 2.7.1.40 | CDCE8392_1461 or CDCE8392_1678 or MetaCyc_GHJP_1497_MONOMER | -
MNXR15015_i: NTP:pyruvate O2-phosphotransferase | pyruvate + ribonucleoside triphosphate ⇌ ribonucleoside diphosphate + phosphoenolpyruvate | intracellular | 2.7.1.40 | CDCE8392_1461 | -
MNXR4383_i: ATP:oxaloacetate carboxy-lyase (transphosphorylating;phosphoenolpyruvate-forming) | CO(2) + ADP + phosphoenolpyruvate ⇌ ATP + oxaloacetate | intracellular | 4.1.1.49 | CDCE8392_1024 or CDCE8392_2079 or MetaCyc_GHJP_1049_MONOMER or MetaCyc_GHJP_2137_MONOMER | -
MNXR3468_i: (S)-malate:NADP+ oxidoreductase | H(+) + oxaloacetate + NADPH ⇌ NADP(+) + (S)-malate | intracellular | 1.1.1.299, 1.1.1.82 | CDCE8392_1682 or MetaCyc_GHJP_1720_MONOMER | -
MNXR3471_i: (S)-Malate:NADP+ oxidoreductase(oxaloacetate-decarboxylating) | CO(2) + pyruvate + NADPH ⇌ NADP(+) + (S)-malate | intracellular | 1.1.1.38, 1.1.1.39, 1.1.1.40, 4.1.1.3 | MetaCyc_GHJP_1720_MONOMER | -
MNXR6073_i: diphosphate:oxaloacetate carboxy-lyase (transphosphorylating;phosphoenolpyruvate-forming) | CO(2) + phosphoenolpyruvate + phosphate ⇌ diphosphate(3-) + oxaloacetate | intracellular | 4.1.1.38 | MetaCyc_GHJP_1049_MONOMER or MetaCyc_GHJP_2137_MONOMER | -
MNXR4414_i: ATP:pyruvate,water phosphotransferase | H2O + pyruvate + ATP ⇌ 2 H(+) + AMP + phosphoenolpyruvate + phosphate | intracellular | 2.7.9.2 | CDCE8392_1461 | -
MNXR3212_i: (R)-Lactate:NAD+ oxidoreductase | H(+) + NADH(2-) + pyruvate ⇌ (R)-lactate + NAD(+) | intracellular | 1.1.1.28 | MetaCyc_GHJP_1032_MONOMER | -
MNXR353_i: acetaldehyde:NAD+ oxidoreductase (CoA-acetylating) | H(+) + NADH(2-) + acetyl-CoA(4-) ⇌ CoA + acetaldehyde + NAD(+) | intracellular | 1.2.1.10 | MetaCyc_GHJP_2063_MONOMER or MetaCyc_GHJP_2280_MONOMER | -
MNXR35686_i: Succinate:ubiquinone oxidoreductase | succinate(2-) + Ubiquinone ⇌ Ubiquinol + fumarate(2-) | intracellular | 1.3.5.1 | CDCE8392_0320 or CDCE8392_0321 or CDCE8392_0322 | -

Genes: CDCE8392_1583, CDCE8392_1004, CDCE8392_1005, CDCE8392_0318, CDCE8392_0593, MetaCyc_GHJP_1620_MONOMER, MetaCyc_GHJP_1884_MONOMER, CDCE8392_0378, CDCE8392_2146, MetaCyc_GHJP_391_MONOMER, MetaCyc_GHJP_2204_MONOMER, CDCE8392_1461, CDCE8392_1678, MetaCyc_GHJP_1497_MONOMER, CDCE8392_1545, CDCE8392_2079, CDCE8392_1024, MetaCyc_GHJP_1049_MONOMER, MetaCyc_GHJP_2137_MONOMER, CDCE8392_0844, MetaCyc_GHJP_865_MONOMER, CDCE8392_1682, CDCE8392_0594, CDCE8392_0687, MetaCyc_GHJP_610_MONOMER, CDCE8392_0222, MetaCyc_GHJP_234_MONOMER, CDCE8392_1932, MetaCyc_GHJP_1986_MONOMER, CDCE8392_1931, MetaCyc_GHJP_1985_MONOMER, MetaCyc_GHJP_703_MONOMER, MetaCyc_GHJP_1036_MONOMER, CDCE8392_0331, MetaCyc_GHJP_344_MONOMER, MetaCyc_GHJP_345_MONOMER, CDCE8392_1411, CDCE8392_1831, CDCE8392_0723, CDCE8392_0597, CDCE8392_1449, CDCE8392_0320, CDCE8392_0321, CDCE8392_0322, MetaCyc_GHJP_1720_MONOMER, MetaCyc_GHJP_2162_MONOMER, MetaCyc_GHJP_1032_MONOMER, MetaCyc_GHJP_2063_MONOMER, MetaCyc_GHJP_2280_MONOMER